One subsystem of SyringaeB728a (uditakankananonononono/mega27-02-virtual-cell), a genome-scale metabolic model of an organism or community that the file does not name: 6 reactions and 5 genes.
The model file names no subsystems; reactions are grouped by the subsystem or pathway that their identifiers have in BiGG, VMH, KEGG or MetaCyc, so a group may be only a fragment of its pathway.

- Arsenite [cytosol] + H+ [periplasm] => Arsenite [periplasm] + H+ [cytosol]. Arsenite transporter via proton antiport  periplasm, encoded by Psyr_1503.
- Cadmium [cytosol] + H+ [periplasm] => Cadmium [extracellular space] + H+ [cytosol]. Cadmium  Cd2  transport out via proton antiport  cytosolexternal, encoded by Psyr_4801 and Psyr_4802 and Psyr_4803.
- Cadmium [periplasm] + H+ [periplasm] => Cadmium [extracellular space] + H+ [cytosol]. Cadmium  Cd2  transport out via proton antiport  periplasmexternal, encoded by Psyr_4801 and Psyr_4802 and Psyr_4803.
- Copper [cytosol] + H+ [periplasm] + Potassium [periplasm] => Copper [periplasm] + H+ [cytosol] + Potassium [cytosol]. Copper  Cu2  transport out via proton antiport  periplasm, encoded by Psyr_1506.
- H+ [periplasm] + Zinc [cytosol] => H+ [cytosol] + Zinc [extracellular space]. Zinc  Zn2  transport out via proton antiport  cytosolexternal, encoded by Psyr_4801 and Psyr_4802 and Psyr_4803.
- H+ [periplasm] + Zinc [periplasm] => H+ [cytosol] + Zinc [extracellular space]. Zinc  Zn2  transport out via proton antiport  periplasmexternal, encoded by Psyr_4801 and Psyr_4802 and Psyr_4803.

Genes: Psyr_1503, Psyr_4801, Psyr_4802, Psyr_4803, Psyr_1506

Subsystem: Heavy Metal Tolerance